Lactobacillus panis DSM 6035 (Tjmoutinho/Lactobacillus): Glycolysis / Gluconeogenesis
Organism: Limosilactobacillus panis DSM 6035
21 reactions and 36 genes.
The model file names no subsystems; reactions are grouped by the subsystem or pathway that their identifiers have in BiGG, VMH, KEGG or MetaCyc, so a group may be only a fragment of its pathway.

1. ITP:oxaloacetate carboxy-lyase (adding ITP; phosphoenolpyruvate-forming), EC 4.1.1.32
   Oxaloacetate + ITP <-> CO2 + Phosphoenolpyruvate + IDP  (cytosol)
   Genes: 1423782_._4_._peg_._790

2. ATP:pyruvate 2-O-phosphotransferase, EC 2.7.1.40
   ATP + Pyruvate <-> ADP + Phosphoenolpyruvate + H+  (cytosol)
   Genes: 1423782_._4_._peg_._1188

3. 2-phospho-D-glycerate hydro-lyase (phosphoenolpyruvate-forming), EC 4.2.1.11
   2-Phospho-D-glycerate <-> H2O + Phosphoenolpyruvate  (cytosol)
   Genes: 1423782_._4_._peg_._1351

4. Salicin 6-phosphate glucohydrolase, EC 3.2.1.86
   H2O + Salicin-6P -> beta-D-Glucose 6-phosphate + Saligenin  (cytosol)
   Genes: (1423782_._4_._peg_._1469 or 1423782_._4_._peg_._1470 or 1423782_._4_._peg_._1832) or (1423782_._4_._peg_._1469 or 1423782_._4_._peg_._1470 or 1423782_._4_._peg_._1832)

5. beta-D-Glucose 6-phosphate ketol-isomerase, EC 5.3.1.9
   beta-D-Glucose 6-phosphate <-> D-fructose-6-phosphate  (cytosol)
   Genes: 1423782_._4_._peg_._1461 or 1423782_._4_._peg_._33

6. ATP:beta-D-glucose 6-phosphotransferase, EC 2.7.1.1, 2.7.1.2
   ATP + beta-D-Glucose <-> ADP + H+ + beta-D-Glucose 6-phosphate  (cytosol)
   Genes: 1423782_._4_._peg_._1280

7. alpha-D-Glucose 6-phosphate ketol-isomerase, EC 5.1.3.15, 5.3.1.9
   D-glucose-6-phosphate <-> beta-D-Glucose 6-phosphate  (cytosol)
   Genes: 1423782_._4_._peg_._1461 or 1423782_._4_._peg_._33

8. D-Glyceraldehyde-3-phosphate:NAD+ oxidoreductase(phosphorylating), EC 1.2.1.12, 1.2.1.59
   NAD + Phosphate + Glyceraldehyde3-phosphate <-> NADH + H+ + 1,3-Bisphospho-D-glycerate  (cytosol)
   Genes: 1423782_._4_._peg_._1355

9. ATP:3-phospho-D-glycerate 1-phosphotransferase, EC 2.7.2.3
   ATP + 3-Phosphoglycerate <-> ADP + 1,3-Bisphospho-D-glycerate  (cytosol)
   Genes: 1423782_._4_._peg_._1354

10. 3-phospho-D-glycerate 1,2-phosphomutase, EC 5.4.2.1, 5.4.2.4
   H+ + 1,3-Bisphospho-D-glycerate <-> DPG  (cytosol)
   Genes: 1423782_._4_._peg_._1370

11. GTP:oxaloacetate carboxy-lyase (adding GTP;phosphoenolpyruvate-forming), EC 4.1.1.32
   Oxaloacetate + GTP -> CO2 + GDP + Phosphoenolpyruvate  (cytosol)
   Genes: 1423782_._4_._peg_._790

12. (S)-Lactate:NAD+ oxidoreductase, EC 1.1.1.27
   NAD + L-Lactate <-> NADH + Pyruvate + H+  (cytosol)
   Genes: (1423782_._4_._peg_._1228 or 1423782_._4_._peg_._1559 or 1423782_._4_._peg_._1825 or 1423782_._4_._peg_._398 or 1423782_._4_._peg_._622 or 1423782_._4_._peg_._94) or (1423782_._4_._peg_._1228 or 1423782_._4_._peg_._1559 or 1423782_._4_._peg_._1825 or 1423782_._4_._peg_._398 or 1423782_._4_._peg_._622 or 1423782_._4_._peg_._94)

13. pyruvate:thiamin diphosphate acetaldehydetransferase (decarboxylating), EC 1.2.4.1, 2.2.1.6, 4.1.1.1
   Pyruvate + TPP + H+ -> CO2 + 2-Hydroxyethyl-ThPP  (cytosol)
   Genes: 1423782_._4_._peg_._401 or (1423782_._4_._peg_._1015 and 1423782_._4_._peg_._1016)

14. 2-(alpha-Hydroxyethyl)thiamine diphosphate:lipoamide, EC 1.2.4.1
   Lipoamide + 2-Hydroxyethyl-ThPP <-> TPP + S-Acetyldihydrolipoamide  (cytosol)
   Genes: 1423782_._4_._peg_._1015 and 1423782_._4_._peg_._1016

15. acetyl-CoA:enzyme N6-(dihydrolipoyl)lysine S-acetyltransferase, EC 2.3.1.12
   Acetyl-CoA + Dihydrolipoamide <-> CoA + S-Acetyldihydrolipoamide  (cytosol)
   Genes: 1423782_._4_._peg_._1018

16. D-glyceraldehyde-3-phosphate aldose-ketose-isomerase, EC 5.3.1.1
   Glyceraldehyde3-phosphate <-> Glycerone-phosphate  (cytosol)
   Genes: 1423782_._4_._peg_._1138 or 1423782_._4_._peg_._1352 or 1423782_._4_._peg_._1361

17. Arbutin 6-phosphate glucohydrolase, EC 3.2.1.86
   H2O + Arbutin-6P -> Quinol + beta-D-Glucose 6-phosphate  (cytosol)
   Genes: (1423782_._4_._peg_._1469 or 1423782_._4_._peg_._1470 or 1423782_._4_._peg_._1832) or (1423782_._4_._peg_._1469 or 1423782_._4_._peg_._1470 or 1423782_._4_._peg_._1832)

18. 2-Phospho-D-glycerate 2,3-phosphomutase, EC 5.4.2.1, 5.4.2.11, 5.4.2.12
   2-Phospho-D-glycerate <-> 3-Phosphoglycerate  (cytosol)
   Genes: 1423782_._4_._peg_._1249 or 1423782_._4_._peg_._422

19. Ethanol:NAD+ oxidoreductase, EC 1.1.1.1, 1.1.1.71
   NAD + Ethanol <-> NADH + H+ + Acetaldehyde  (cytosol)
   Genes: (1423782_._4_._peg_._1416 or 1423782_._4_._peg_._342 or 1423782_._4_._peg_._644 or 1423782_._4_._peg_._739 or 1423782_._4_._peg_._87 or 1423782_._4_._peg_._893) or (1423782_._4_._peg_._1416 or 1423782_._4_._peg_._342 or 1423782_._4_._peg_._644 or 1423782_._4_._peg_._739 or 1423782_._4_._peg_._87 or 1423782_._4_._peg_._893)

20. alpha-D-Glucose 1-phosphate 1,6-phosphomutase, EC 5.4.2.2, 5.4.2.5
   Glucose-1-phosphate <-> D-glucose-6-phosphate  (cytosol)
   Genes: 1423782_._4_._peg_._1868

21. D-glucose 1-epimerase, EC 5.1.3.3
   D-Glucose <-> beta-D-Glucose  (cytosol)
   Genes: 1423782_._4_._peg_._1754 or 1423782_._4_._peg_._81